Amino sugar and nucleotide sugar metabolism in Treponema putidum
Subsystem of KBase model GCF_000755145.1, a genome-scale metabolic model of Treponema putidum. It holds 10 reactions and 14 genes.
The model file names no subsystems; reactions are grouped by the subsystem or pathway that their identifiers have in BiGG, VMH, KEGG or MetaCyc, so a group may be only a fragment of its pathway.

reaction | equation | compartment | EC | gene rule | PMID
rxn01750_c0: CDPglucose 4,6-hydro-lyase | CDP-glucose -> H2O + CDP-4-dehydro-6-deoxy-D-glucose | cytosol | 4.2.1.45 | JO40_RS09325 | -
rxn00292_c0: UDP-N-acetyl-D-glucosamine 2-epimerase | H2O + UDP-N-acetylglucosamine -> UDP + N-Acetyl-D-mannosamine | cytosol | 3.2.1.183, 5.1.3.14 | JO40_RS09305 | -
rxn00295_c0: UDP-N-acetyl-D-glucosamine 4-epimerase | UDP-N-acetylglucosamine <-> UDP-N-acetyl-D-galactosamine | cytosol | 5.1.3.2, 5.1.3.7 | JO40_RS02050 and JO40_RS09335 and JO40_RS09330 and JO40_RS10410 and JO40_RS09480 | -
rxn00297_c0: UDP-N-acetyl-D-glucosamine 2-epimerase | UDP-N-acetylglucosamine <-> UDP-N-acetyl-D-mannosamine | cytosol | 5.1.3.14 | JO40_RS09305 | -
rxn02285_c0: UDP-N-acetylmuramate:NADP+ oxidoreductase | NADP + UDP-MurNAc <-> NADPH + H+ + UDP-N-acetylglucosamine enolpyruvate | cytosol | 1.1.1.158, 1.3.1.98 | JO40_RS04695 | -
rxn00461_c0: Phosphoenolpyruvate:UDP-N-acetyl-D-glucosamine 1-carboxyvinyl-transferase | UDP-N-acetylglucosamine + Phosphoenolpyruvate <-> Phosphate + UDP-N-acetylglucosamine enolpyruvate | cytosol | 2.5.1.7 | JO40_RS02450 | -
rxn00016_c0: chitobiose N-acetylglucosaminohydrolase | H2O + Chitobiose -> 2 N-Acetyl-D-glucosamine | cytosol | 3.2.1.52 | JO40_RS12610 and JO40_RS05140 | -
rxn01485_c0: D-Glucosamine 1-phosphate 1,6-phosphomutase | D-Glucosamine1-phosphate <-> D-Glucosamine phosphate | cytosol | 5.4.2.10 | JO40_RS06540 and JO40_RS11720 | -
rxn00552_c0: D-glucosamine-6-phosphate aminohydrolase (ketol isomerizing) | H2O + D-Glucosamine phosphate -> NH3 + D-fructose-6-phosphate | cytosol | 3.5.99.6 | JO40_RS04000 | -
rxn03638_c0: Acetyl-CoA:D-glucosamine-1-phosphate N-acetyltransferase | Acetyl-CoA + D-Glucosamine1-phosphate -> CoA + H+ + N-Acetyl-D-glucosamine1-phosphate | cytosol | 2.3.1.157 | - | -

Genes: JO40_RS09325, JO40_RS09305, JO40_RS02050, JO40_RS09335, JO40_RS09330, JO40_RS10410, JO40_RS09480, JO40_RS04000, JO40_RS04695, JO40_RS02450, JO40_RS12610, JO40_RS05140, JO40_RS06540, JO40_RS11720